G3M19 (sirno/niche_expansion_data): Alanine and Aspartate Metabolism
Organism: an organism or community that the file does not name
7 reactions and 12 genes.
The model file names no subsystems; reactions are grouped by the subsystem or pathway that their identifiers have in BiGG, VMH, KEGG or MetaCyc, so a group may be only a fragment of its pathway.

- L-Alanine <=> D-Alanine in the cytosol. Alanine racemase (EC 5.1.1.1), encoded by SEED_fig_6666666_304746_peg_2316 or SEED_fig_6666666_304746_peg_3524.
- D-Alanine + FAD + H2O => FADH2 + Ammonium + Pyruvate in the cytosol. D-Amino acid dehydrogenase (EC 1.4.99.1), encoded by SEED_fig_6666666_304746_peg_2575 or SEED_fig_6666666_304746_peg_69.
- 2-Oxoglutarate + L-Alanine <=> L-Glutamate + Pyruvate in the cytosol. L-alanine transaminase (EC 2.6.1.2), encoded by SEED_fig_6666666_304746_peg_3694.
- 2-Oxoglutarate + L-Aspartate <=> L-Glutamate + Oxaloacetate in the cytosol. Aspartate transaminase (EC 2.6.1.1), encoded by SEED_fig_6666666_304746_peg_1025 or SEED_fig_6666666_304746_peg_1104 or SEED_fig_6666666_304746_peg_1518 or SEED_fig_6666666_304746_peg_3333 or SEED_fig_6666666_304746_peg_3694 or SEED_fig_6666666_304746_peg_952.
- L-Alanine + Oxaloacetate <=> L-Aspartate + Pyruvate in the cytosol. E L-alanine-alpha-keto acid aminotransferase (EC 2.6.1.12), encoded by SEED_fig_6666666_304746_peg_2687.
- L-Aspartate + ATP + Ammonium => AMP + L-Asparagine + H+ + Diphosphate in the cytosol. Asparagine synthetase (EC 6.3.1.1), encoded by SEED_fig_6666666_304746_peg_790.
- L-Asparagine + H2O => L-Aspartate + Ammonium in the cytosol. L-asparaginase (EC 3.5.1.38), encoded by SEED_fig_6666666_304746_peg_790.